One subsystem of Lactobacillus sakei subsp. sakei LS25 (Tjmoutinho/Lactobacillus), a genome-scale metabolic model of Latilactobacillus sakei subsp. sakei LS25: 9 reactions and 11 genes.
The model file names no subsystems; reactions are grouped by the subsystem or pathway that their identifiers have in BiGG, VMH, KEGG or MetaCyc, so a group may be only a fragment of its pathway.

1. Malonyl-CoA:pyruvate carboxytransferase, EC 2.1.3.1
   Pyruvate + Malonyl-CoA ⇌ Acetyl-CoA + Oxaloacetate  (cytosol)
   Genes: 1285582_._4_._peg_._1012

2. (S)-2-Methyl-3-oxopropanoyl-CoA:pyruvate carboxyltransferase, EC 2.1.3.1
   Pyruvate + D-methylmalonyl-CoA ⇌ Oxaloacetate + Propionyl-CoA  (cytosol)
   Genes: 1285582_._4_._peg_._1012

3. propanoyl-CoA:formate C-propanoyltransferase, EC 2.3.1.-, 2.3.1.54
   CoA + 2-Oxobutyrate ⇌ Formate + Propionyl-CoA  (cytosol)
   Genes: 1285582_._4_._peg_._1034

4. propanoyl-CoA:phosphate propanoyltransferase, EC 2.3.1.-, 2.3.1.222, 2.3.1.8
   Phosphate + Propionyl-CoA ⇌ CoA + Propionyl phosphate  (cytosol)
   Genes: 1285582_._4_._peg_._1383

5. ATP:propanoate phosphotransferase, EC 2.7.2.1, 2.7.2.15
   ATP + Propionate ⇌ ADP + Propionyl phosphate  (cytosol)
   Genes: 1285582_._4_._peg_._1337 or 1285582_._4_._peg_._1716 or 1285582_._4_._peg_._205

6. glycerone-phosphate phosphate-lyase (methylglyoxal-forming), EC 4.2.3.3
   Glycerone-phosphate → Phosphate + 2-Oxopropanal  (cytosol)
   Genes: 1285582_._4_._peg_._1224

7. (S)-Methylmalonyl-CoA hydrolase, EC 3.1.2.17
   H2O + D-methylmalonyl-CoA ⇌ CoA + H+ + Methylmalonate  (cytosol)
   Genes: 1285582_._4_._peg_._665

8. Propane-1,3-diol:NAD+ 1-oxidoreductase, EC 1.1.1.1, 1.1.1.202
   NADH + H+ + Propanal ⇌ NAD + Optal  (cytosol)
   Genes: 1285582_._4_._peg_._122

9. 2-Hydroxybutyrate:NAD+ oxidoreductase, EC 1.1.1.27
   NAD + 2-Hydroxybutyrate ⇌ NADH + H+ + 2-Oxobutyrate  (cytosol)
   Genes: 1285582_._4_._peg_._1653 or 1285582_._4_._peg_._486

Subsystem: Propanoate metabolism